425254.0 (lanl/friendlyNets): Carbon fixation in photosynthetic organisms
Organism: Cellulosilyticum ruminicola
3 reactions and 2 genes.
The model file names no subsystems; reactions are grouped by the subsystem or pathway that their identifiers have in BiGG, VMH, KEGG or MetaCyc, so a group may be only a fragment of its pathway.

- Sedoheptulose 1,7-bisphosphate ⇌ D-Erythrose4-phosphate + Glycerone-phosphate in the cytosol. Sedoheptulose 1,7-bisphosphate D-glyceraldehyde-3-phosphate-lyase (EC 4.1.2.-, 4.1.2.13), encoded by WP_054740320.1.
- D-fructose-6-phosphate + Glyceraldehyde3-phosphate ⇌ D-Xylulose5-phosphate + D-Erythrose4-phosphate in the cytosol. D-Fructose 6-phosphate:D-glyceraldehyde-3-phosphate glycolaldehyde transferase (EC 2.2.1.1), encoded by WP_054741939.1.
- 6-O-phosphonato-beta-D-fructofuranose + Phosphate → H2O + Acetylphosphate + D-Erythrose4-phosphate in the cytosol. D-fructose-6-phosphate D-erythrose-4-phosphate-lyase (adding phosphate, acetyl-phosphate-forming) (EC 4.1.2.22), no gene assigned.

Genes: WP_054740320.1, WP_054741939.1